Pathway: Biosynthesis of secondary metabolites - Pleionea litopenaei (part 2 of 3)
KEGG pathway plei01110
Organism: Pleionea litopenaei (Prokaryotes > Bacteria > other Gammaproteobacteria > Pleionea)
Derived from the reference map by orthology, which does not show that the pathway is active here.

## Lysine biosynthesis, DAP aminotransferase pathway, aspartate => lysine (module M00527, partly present)
(6) LL-2,6-Diaminoheptanedioate <=> meso-2,6-Diaminoheptanedioate (R02735, EC 5.1.1.7). Catalysed by diaminopimelate epimerase: dapF (Q9312_13015).
(7) meso-2,6-Diaminoheptanedioate <=> L-Lysine. meso-2,6-Diaminoheptanedioate <=> L-Lysine + CO2 (R00451, EC 4.1.1.20). Catalysed by diaminopimelate decarboxylase: Q9312_14460; bifunctional diaminopimelate decarboxylase / aspartate kinase: Q9312_00625.

## Ornithine-ammonia cycle (module M00978, partly present)
(1) Ammonia <=> L-Glutamine. ATP + L-Glutamate + Ammonia <=> ADP + Orthophosphate + L-Glutamine (R00253, EC 6.3.1.2). Catalysed by glutamine synthetase: glnA (Q9312_13605).
(2) L-Glutamine <=> Carbamoyl phosphate. 2 ATP + L-Glutamine + HCO3- + H2O <=> 2 ADP + Orthophosphate + L-Glutamate + Carbamoyl phosphate (R00575, EC 6.3.5.5). Catalysed by carbamoyl-phosphate synthase large subunit: carB (Q9312_14095); carbamoyl-phosphate synthase small subunit: carA (Q9312_14090).
(3) Carbamoyl phosphate <=> L-Citrulline. Carbamoyl phosphate + L-Ornithine <=> Orthophosphate + L-Citrulline (R01398, EC 2.1.3.3). Catalysed by ornithine carbamoyltransferase: Q9312_14755.
(4) L-Citrulline <=> N-(L-Arginino)succinate. ATP + L-Citrulline + L-Aspartate <=> AMP + Diphosphate + N-(L-Arginino)succinate (R01954, EC 6.3.4.5). Catalysed by argininosuccinate synthase: Q9312_14760.
(5) N-(L-Arginino)succinate <=> L-Arginine. N-(L-Arginino)succinate <=> Fumarate + L-Arginine (R01086, EC 4.3.2.1). Catalysed by argininosuccinate lyase / amino-acid N-acetyltransferase: argH (Q9312_14765).
(6) L-Arginine <=> CO2 + Ammonia. Reaction R13308. No gene is listed for this step.

## Glyoxylate cycle (module M00012, partly present)
(1) Acetyl-CoA + Oxaloacetate <=> Citrate. Citrate + CoA <=> Acetyl-CoA + H2O + Oxaloacetate (R00351, EC 2.3.3.1, 2.3.3.5). Catalysed by citrate synthase: gltA (Q9312_03475); 2-methylcitrate synthase: prpC (Q9312_04255).
(2) Citrate <=> cis-Aconitate. Citrate <=> cis-Aconitate + H2O (R01325, EC 4.2.1.3). Catalysed by aconitate hydratase 2 / 2-methylisocitrate dehydratase: acnB (Q9312_04220); aconitate hydratase A / 2-methylisocitrate dehydratase: acnA (Q9312_00170).
(3) cis-Aconitate <=> Isocitrate. Isocitrate <=> cis-Aconitate + H2O (R01900, EC 4.2.1.3). Catalysed by aconitate hydratase 2 / 2-methylisocitrate dehydratase: acnB; aconitate hydratase A / 2-methylisocitrate dehydratase: acnA.
(4) Isocitrate <=> Glyoxylate. Reaction R00479. No gene is listed for this step.
(5) Acetyl-CoA + Glyoxylate => (S)-Malate. Reaction R00472 or R00473 then R10612. No gene is listed for this step.
(6) (S)-Malate <=> Oxaloacetate. (S)-Malate + NAD+ <=> Oxaloacetate + NADH + H+ (R00342, EC 1.1.1.37). Catalysed by malate dehydrogenase: Q9312_14400.

## Pantothenate biosynthesis, valine/L-aspartate => pantothenate (module M00119, partly present)
(1) L-Valine <=> 3-Methyl-2-oxobutanoic acid. Reaction R01214 (Q9312_05340, Q9312_16365), as in step 5 of module M00019.
(2) 3-Methyl-2-oxobutanoic acid <=> 2-Dehydropantoate. 5,10-Methylenetetrahydrofolate + 3-Methyl-2-oxobutanoic acid + H2O <=> Tetrahydrofolate + 2-Dehydropantoate (R01226, EC 2.1.2.11). Catalysed by 3-methyl-2-oxobutanoate hydroxymethyltransferase: panB (Q9312_09740).
(3) 2-Dehydropantoate <=> (R)-Pantoate. (R)-Pantoate + NADP+ <=> 2-Dehydropantoate + NADPH + H+ (R02472, EC 1.1.1.169). Catalysed by 2-dehydropantoate 2-reductase: Q9312_17085, Q9312_18135.
(4) New starting compound: L-Aspartate <=> beta-Alanine. Reaction R00489. No gene is listed for this step.
(5) (R)-Pantoate + beta-Alanine <=> Pantothenate. ATP + (R)-Pantoate + beta-Alanine <=> AMP + Diphosphate + Pantothenate (R02473, EC 6.3.2.1). Catalysed by pantoate--beta-alanine ligase: panC (Q9312_09745).

## Phenylalanine biosynthesis, chorismate => phenylpyruvate => phenylalanine (module M00024, partly present)
(1) Chorismate <=> Prephenate (R01715, EC 5.4.99.5). Catalysed by chorismate mutase / prephenate dehydratase: pheA (Q9312_05430); chorismate mutase / prephenate dehydrogenase: tyrA (Q9312_18365).
(2) Prephenate <=> Phenylpyruvate. Prephenate <=> Phenylpyruvate + H2O + CO2 (R01373, EC 4.2.1.51). Catalysed by chorismate mutase / prephenate dehydratase: pheA.
(3) Phenylpyruvate <=> L-Phenylalanine. L-Phenylalanine + 2-Oxoglutarate <=> Phenylpyruvate + L-Glutamate (R00694, EC 2.6.1.1, 2.6.1.9). Catalysed by aspartate aminotransferase: Q9312_06850; aspartate aminotransferase: Q9312_18635; histidinol-phosphate aminotransferase: Q9312_00450.

## dTDP-L-Rha biosynthesis, Glc-1P => dTDP-L-Rha (module M00793, partly present)
(1) D-Glucose 1-phosphate <=> dTDP-glucose. dTTP + D-Glucose 1-phosphate <=> Diphosphate + dTDP-glucose (R02328, EC 2.7.7.24). Catalysed by glucose-1-phosphate thymidylyltransferase: rfbA (Q9312_18895).
(2) dTDP-glucose <=> dTDP-4-oxo-6-deoxy-D-glucose. dTDP-glucose <=> dTDP-4-oxo-6-deoxy-D-glucose + H2O (R06513, EC 4.2.1.46). Catalysed by dTDP-glucose 4,6-dehydratase: rfbB (Q9312_18890).
(3) dTDP-4-oxo-6-deoxy-D-glucose <=> dTDP-4-dehydro-beta-L-rhamnose (R06514, EC 5.1.3.13). Catalysed by dTDP-4-dehydrorhamnose 3,5-epimerase: rfbC (Q9312_18900).
(4) dTDP-4-dehydro-beta-L-rhamnose <=> dTDP-L-rhamnose. Reaction R02777. No gene is listed for this step.

## C10-C20 isoprenoid biosynthesis, bacteria (module M00364, partly present)
(1) Dimethylallyl diphosphate + Isopentenyl diphosphate <=> Geranyl diphosphate. Dimethylallyl diphosphate + Isopentenyl diphosphate <=> Diphosphate + Geranyl diphosphate (R01658, EC 2.5.1.1). Catalysed by farnesyl diphosphate synthase: ispA (Q9312_15770).
(2) Geranyl diphosphate + Isopentenyl diphosphate <=> trans,trans-Farnesyl diphosphate. Geranyl diphosphate + Isopentenyl diphosphate <=> Diphosphate + trans,trans-Farnesyl diphosphate (R02003, EC 2.5.1.10). Catalysed by farnesyl diphosphate synthase: ispA.
(3) trans,trans-Farnesyl diphosphate + Isopentenyl diphosphate <=> Geranylgeranyl diphosphate. Reaction R02061. No gene is listed for this step.

## Further reactions
- 3-Oxo-OPC8-CoA <=> OPC6-CoA. OPC6-CoA + Acetyl-CoA <=> CoA + 3-Oxo-OPC8-CoA (R07891, EC 2.3.1.16). Catalysed by acetyl-CoA acyltransferase: fadI (Q9312_00730), fadA (Q9312_12785).
- 3-Oxo-OPC6-CoA <=> OPC4-CoA. OPC4-CoA + Acetyl-CoA <=> CoA + 3-Oxo-OPC6-CoA (R07895, EC 2.3.1.16). Catalysed by acetyl-CoA acyltransferase: fadI, fadA.
- 3-Oxo-OPC4-CoA <=> (+)-7-Isojasmonic acid CoA. (+)-7-Isojasmonic acid CoA + Acetyl-CoA <=> CoA + 3-Oxo-OPC4-CoA (R07899, EC 2.3.1.16). Catalysed by acetyl-CoA acyltransferase: fadI, fadA.
- Acetyl-CoA <=> Acetoacetyl-CoA. 2 Acetyl-CoA <=> CoA + Acetoacetyl-CoA (R00238, EC 2.3.1.16, 2.3.1.9). Catalysed by acetyl-CoA C-acetyltransferase: Q9312_04925; acetyl-CoA acyltransferase: fadI, fadA.
- trans-Anhydromevalonate 5-phosphate <=> Isopentenyl phosphate. trans-Anhydromevalonate 5-phosphate <=> Isopentenyl phosphate + CO2 (R12895, EC 4.1.1.126). Catalysed by flavin prenyltransferase: Q9312_06875.
- 1,4-Dihydroxy-2-naphthoyl-CoA <=> 1,4-Dihydroxy-2-naphthoate. 1,4-Dihydroxy-2-naphthoyl-CoA + H2O <=> 1,4-Dihydroxy-2-naphthoate + CoA (R07262, EC 3.1.2.28). Catalysed by 1,4-dihydroxy-2-naphthoyl-CoA hydrolase: Q9312_10955.
- 2-Phosphoglycolate <=> Glycolate. 2-Phosphoglycolate + H2O <=> Glycolate + Orthophosphate (R01334, EC 3.1.3.18). Catalysed by phosphoglycolate phosphatase: Q9312_02025.
- Glycine <=> L-Serine. 5,10-Methylenetetrahydrofolate + Glycine + H2O <=> Tetrahydrofolate + L-Serine (R00945, EC 2.1.2.1). Catalysed by glycine hydroxymethyltransferase: glyA (Q9312_15710).
- Hydroxypyruvate <=> D-Glycerate. D-Glycerate + NAD+ <=> Hydroxypyruvate + NADH + H+ (R01388, EC 1.1.1.29). Catalysed by glycerate dehydrogenase: Q9312_13045.
- Glycine <=> Ammonia. Glycine + Tetrahydrofolate + NAD+ <=> 5,10-Methylenetetrahydrofolate + Ammonia + CO2 + NADH + H+ (R01221, EC 1.4.1.27). Catalysed by glycine cleavage system P protein (glycine dehydrogenase): gcvP (Q9312_11335); dihydrolipoyl dehydrogenase: lpdA (Q9312_06985); glycine cleavage system T protein (aminomethyltransferase): gcvT (Q9312_11325); glycine cleavage system H protein: gcvH (Q9312_11330).
- 1,4-Dihydroxy-2-naphthoate + all-trans-Polyprenyl diphosphate <=> Demethylmenaquinol. all-trans-Polyprenyl diphosphate + 1,4-Dihydroxy-2-naphthoate <=> Demethylmenaquinol + Diphosphate + CO2 (R10757, EC 2.5.1.74). Catalysed by 1,4-dihydroxy-2-naphthoate polyprenyltransferase: Q9312_16935.
- Demethylmenaquinol <=> Menaquinol. Demethylmenaquinol + S-Adenosyl-L-methionine <=> Menaquinol + S-Adenosyl-L-homocysteine (R09736, EC 2.1.1.163). Catalysed by demethylmenaquinone methyltransferase / 2-methoxy-6-polyprenyl-1,4-benzoquinol methylase: ubiE.
- D-Fructose 6-phosphate <=> D-Mannose 6-phosphate. D-Mannose 6-phosphate <=> D-Fructose 6-phosphate (R00772, EC 5.3.1.8). Catalysed by mannose-1-phosphate guanylyltransferase / mannose-6-phosphate isomerase: Q9312_18830.
- D-Mannose 6-phosphate <=> D-Mannose 1-phosphate (R01818, EC 5.4.2.8). Catalysed by phosphomannomutase / phosphoglucomutase: Q9312_14790.
- D-Mannose 1-phosphate <=> GDP-mannose. GTP + D-Mannose 1-phosphate <=> Diphosphate + GDP-mannose (R00885, EC 2.7.7.13). Catalysed by mannose-1-phosphate guanylyltransferase / mannose-6-phosphate isomerase: Q9312_18830.
- Anthraniloyl-CoA <=> 2-Methylquinolin-4-ol. Anthraniloyl-CoA + 2 Malonyl-CoA <=> 2-Methylquinolin-4-ol + 3 CO2 + 3 CoA (R12049, EC 2.3.1.-). Catalysed by acyl carrier protein: acpP (Q9312_02065).
- Indoleglycerol phosphate <=> Indole. Indoleglycerol phosphate <=> Indole + D-Glyceraldehyde 3-phosphate (R02340, EC 4.2.1.20). Catalysed by tryptophan synthase alpha chain: trpA; tryptophan synthase beta chain: trpB.
- L-Methionine <=> S-Adenosyl-L-methionine. Orthophosphate + Diphosphate + S-Adenosyl-L-methionine <=> ATP + L-Methionine + H2O (R00177, EC 2.5.1.6). Catalysed by S-adenosylmethionine synthetase: metK (Q9312_11670).
- Amylose <=> Starch (R02110, EC 2.4.1.18). Catalysed by 1,4-alpha-glucan branching enzyme: glgB (Q9312_17155).
- Starch <=> Maltodextrin. Starch + n H2O <=> (n+1) Maltodextrin (R11261, EC 3.2.1.68). Catalysed by isoamylase: glgX (Q9312_17160).
- L-Tryptophan <=> 7-Chloro-L-tryptophan. L-Tryptophan + FADH2 + Cl- + Oxygen + H+ <=> 7-Chloro-L-tryptophan + FAD + 2 H2O (R09570, EC 1.14.19.9). Catalysed by tryptophan 7-halogenase: Q9312_15630, Q9312_15640.
- L-Arogenate <=> L-Phenylalanine. L-Arogenate <=> L-Phenylalanine + H2O + CO2 (R00691, EC 4.2.1.51). Catalysed by chorismate mutase / prephenate dehydratase: pheA.
- L-Lysine <=> Cadaverine. L-Lysine <=> Cadaverine + CO2 (R00462, EC 4.1.1.18). Catalysed by lysine decarboxylase: Q9312_16110.
- Cadaverine => N-Hydroxycadaverine. Cadaverine + FADH2 + Oxygen <=> N-Hydroxycadaverine + FAD + H2O (R13598, EC 1.14.13.-). Catalysed by putrescine/cadaverine/1,3-diaminopropane N-hydroxylase: Q9312_16115.
- L-Glutamate + L-Cysteine => gamma-L-Glutamyl-L-cysteine. ATP + L-Glutamate + L-Cysteine <=> ADP + Orthophosphate + gamma-L-Glutamyl-L-cysteine (R00894, EC 6.3.2.2). Catalysed by glutamate---cysteine ligase: gshA (Q9312_06275).
- L-Histidine => Hercynine. L-Histidine + 3 S-Adenosyl-L-methionine + H+ <=> Hercynine + 3 S-Adenosyl-L-homocysteine (R01169, EC 2.1.1.44). Catalysed by L-histidine Nalpha-methyltransferase: egtD (Q9312_16995).
- trans,trans-Farnesyl diphosphate <=> di-trans,poly-cis-Undecaprenyl diphosphate. trans,trans-Farnesyl diphosphate + 8 Isopentenyl diphosphate <=> di-trans,poly-cis-Undecaprenyl diphosphate + 8 Diphosphate (R06447, EC 2.5.1.31). Catalysed by undecaprenyl diphosphate synthase: Q9312_17240.
- trans,trans-Farnesyl diphosphate <=> all-trans-Octaprenyl diphosphate. trans,trans-Farnesyl diphosphate + 5 Isopentenyl diphosphate <=> all-trans-Octaprenyl diphosphate + 5 Diphosphate (R09248, EC 2.5.1.90). Catalysed by octaprenyl-diphosphate synthase: ispB (Q9312_01220).
- Acyl-carrier protein + Malonyl-CoA <=> Malonyl-[acyl-carrier protein]. Malonyl-CoA + Acyl-carrier protein <=> CoA + Malonyl-[acyl-carrier protein] (R01626, EC 2.3.1.39). Catalysed by [acyl-carrier-protein] S-malonyltransferase: fabD (Q9312_02055).
- Acetyl-CoA <=> Malonyl-CoA. ATP + Acetyl-CoA + HCO3- <=> ADP + Orthophosphate + Malonyl-CoA (R00742, EC 6.4.1.2). Catalysed by acetyl-CoA carboxylase, biotin carboxylase subunit: accC (Q9312_13760); acetyl-CoA carboxylase carboxyl transferase subunit alpha: accA (Q9312_16775); acetyl-CoA carboxylase carboxyl transferase subunit beta: accD (Q9312_01975); acetyl-CoA carboxylase biotin carboxyl carrier protein: accB (Q9312_13765).
- Acetate <=> Acetyl-CoA. ATP + Acetate + CoA <=> AMP + Diphosphate + Acetyl-CoA (R00235, EC 6.2.1.1). Catalysed by acetyl-CoA synthetase: acs (Q9312_04580), acs (Q9312_15355).
- Propanoyl-CoA + Acetyl-CoA <=> 2-Methylacetoacetyl-CoA. Propanoyl-CoA + Acetyl-CoA <=> CoA + 2-Methylacetoacetyl-CoA (R00927, EC 2.3.1.16). Catalysed by acetyl-CoA acyltransferase: fadI, fadA.
- cis-beta-D-Glucosyl-2-hydroxycinnamate <=> cis-2-Hydroxycinnamate. cis-beta-D-Glucosyl-2-hydroxycinnamate + H2O <=> cis-2-Hydroxycinnamate + D-Glucose (R04998, EC 3.2.1.21). Catalysed by beta-glucosidase: Q9312_17900.
- Malonyl-CoA <=> Dodecanoyl-[acyl-carrier protein]. Malonyl-CoA + Acetyl-CoA <=> Dodecanoyl-[acyl-carrier protein] (R11671). Catalysed by 3-oxoacyl-[acyl-carrier protein] reductase: fabG (Q9312_02060), Q9312_05385, Q9312_09555; [acyl-carrier-protein] S-malonyltransferase: fabD.
- L-Aspartate <=> Oxaloacetate. L-Aspartate + 2-Oxoglutarate <=> Oxaloacetate + L-Glutamate (R00355, EC 2.6.1.1). Catalysed by aspartate aminotransferase: Q9312_06850; aspartate aminotransferase: Q9312_18635.
- Oxaloacetate <=> Phosphoenolpyruvate. ATP + Oxaloacetate <=> ADP + Phosphoenolpyruvate + CO2 (R00341, EC 4.1.1.49). Catalysed by phosphoenolpyruvate carboxykinase (ATP): Q9312_01170.
- Pyruvate <=> Phosphoenolpyruvate. ATP + Pyruvate + H2O <=> AMP + Phosphoenolpyruvate + Orthophosphate (R00199, EC 2.7.9.2). Catalysed by pyruvate, water dikinase: ppsA (Q9312_01340).
- Pyruvate <=> Phosphoenolpyruvate. ATP + Pyruvate <=> ADP + Phosphoenolpyruvate (R00200, EC 2.7.1.40). Catalysed by pyruvate kinase: pyk (Q9312_03580).
- Pyruvate <=> Acetyl-CoA. Pyruvate + CoA + NAD+ <=> Acetyl-CoA + CO2 + NADH + H+ (R00209, EC 1.2.1.104). Catalysed by pyruvate dehydrogenase E1 component: aceE (Q9312_06995); dihydrolipoyl dehydrogenase: lpdA; pyruvate dehydrogenase E2 component (dihydrolipoyllysine-residue acetyltransferase): aceF (Q9312_06990).
- Pyruvate <=> Acetyl-CoA. 2 Reduced ferredoxin + Acetyl-CoA + CO2 + 2 H+ <=> 2 Oxidized ferredoxin + Pyruvate + CoA (R01196, EC 1.2.7.11). Catalysed by 2-oxoglutarate/2-oxoacid ferredoxin oxidoreductase subunit alpha: Q9312_01200; 2-oxoglutarate/2-oxoacid ferredoxin oxidoreductase subunit beta: Q9312_01195.
- 4-Coumarate <=> 4-Hydroxystyrene. 4-Coumarate <=> 4-Hydroxystyrene + CO2 (R02952, EC 4.1.1.102). Catalysed by flavin prenyltransferase: Q9312_06875.
- Sinapyl alcohol <=> Syringyl lignin (R03919, EC 1.11.1.21). Catalysed by catalase-peroxidase: katG (Q9312_08535), katG (Q9312_16290).
- L-Tyrosine <=> 3-(4-Hydroxyphenyl)pyruvate. L-Tyrosine + 2-Oxoglutarate <=> 3-(4-Hydroxyphenyl)pyruvate + L-Glutamate (R00734, EC 2.6.1.1, 2.6.1.9). Catalysed by aspartate aminotransferase: Q9312_06850; aspartate aminotransferase: Q9312_18635; histidinol-phosphate aminotransferase: Q9312_00450.
- Coniferyl alcohol <=> Guaiacyl lignin (R02596, EC 1.11.1.21). Catalysed by catalase-peroxidase: katG.
- 4-Coumaryl alcohol <=> p-Hydroxyphenyl lignin (R04007, EC 1.11.1.21). Catalysed by catalase-peroxidase: katG.
- Dimethylallyl diphosphate <=> tRNA containing 6-isopentenyladenosine. Dimethylallyl diphosphate + tRNA adenine <=> Diphosphate + tRNA containing 6-isopentenyladenosine (R01122, EC 2.5.1.75). Catalysed by tRNA dimethylallyltransferase: miaA (Q9312_08750).
- Dimethylallyl diphosphate <=> 1-Hydroxy-2-methyl-2-butenyl 4-diphosphate. Dimethylallyl diphosphate + 2 Oxidized ferredoxin + H2O <=> 1-Hydroxy-2-methyl-2-butenyl 4-diphosphate + 2 Reduced ferredoxin + 2 H+ (R08210, EC 1.17.7.4). Catalysed by 4-hydroxy-3-methylbut-2-en-1-yl diphosphate reductase: ispH.
- Menaquinone <=> Menaquinol. Menaquinone + H+ + NADH <=> Menaquinol + NAD+ (R02964, EC 1.6.5.2). Catalysed by NAD(P)H dehydrogenase (quinone): wrbA (Q9312_00475).
- Phylloquinol <=> Phylloquinone. Phylloquinone + NADH + H+ <=> Phylloquinol + NAD+ (R03816, EC 1.6.5.2). Catalysed by NAD(P)H dehydrogenase (quinone): wrbA.
- L-Valine <=> 3-Methyl-2-oxobutanoic acid. L-Valine + H2O + NAD+ <=> 3-Methyl-2-oxobutanoic acid + Ammonia + NADH + H+ (R01434, EC 1.4.1.9). Catalysed by leucine dehydrogenase: Q9312_03715.
- L-Isoleucine <=> (S)-3-Methyl-2-oxopentanoic acid. L-Isoleucine + NAD+ + H2O <=> (S)-3-Methyl-2-oxopentanoic acid + Ammonia + NADH + H+ (R02196, EC 1.4.1.9). Catalysed by leucine dehydrogenase: Q9312_03715.
- 2-Oxoglutarate <=> Succinyl-CoA. 2 Reduced ferredoxin + Succinyl-CoA + CO2 + 2 H+ <=> 2 Oxidized ferredoxin + 2-Oxoglutarate + CoA (R01197, EC 1.2.7.11, 1.2.7.3). Catalysed by 2-oxoglutarate/2-oxoacid ferredoxin oxidoreductase subunit alpha: Q9312_01200; 2-oxoglutarate/2-oxoacid ferredoxin oxidoreductase subunit beta: Q9312_01195.
- 2-Oxoglutarate <=> Succinyl-CoA. 2-Oxoglutarate + CoA + NAD+ <=> Succinyl-CoA + CO2 + NADH + H+ (R08549, EC 1.2.1.105). Catalysed by 2-oxoglutarate dehydrogenase E1 component: Q9312_03450; dihydrolipoyl dehydrogenase: lpdA; 2-oxoglutarate dehydrogenase E2 component (dihydrolipoamide succinyltransferase): odhB (Q9312_03445).
- L-Glutamate <=> 2-Oxoglutarate. 2 L-Glutamate + NADP+ <=> L-Glutamine + 2-Oxoglutarate + NADPH + H+ (R00114, EC 1.4.1.13). Catalysed by glutamate synthase (NADPH) large chain: gltB (Q9312_17915); glutamate synthase (NADPH) small chain: Q9312_17910.
- L-Glutamate <=> L-Glutamyl 5-phosphate. ATP + L-Glutamate <=> ADP + L-Glutamyl 5-phosphate (R00239, EC 2.7.2.11). Catalysed by glutamate 5-kinase: proB (Q9312_02285), proB (Q9312_10615).
- L-Glutamate <=> N-Acetyl-L-glutamate. Acetyl-CoA + L-Glutamate <=> CoA + N-Acetyl-L-glutamate (R00259, EC 2.3.1.1). Catalysed by argininosuccinate lyase / amino-acid N-acetyltransferase: argH.
- N-Acetyl-L-glutamate <=> N-Acetyl-L-glutamate 5-phosphate. ATP + N-Acetyl-L-glutamate <=> ADP + N-Acetyl-L-glutamate 5-phosphate (R02649, EC 2.7.2.8). Catalysed by acetylglutamate kinase: argB (Q9312_06015), argB (Q9312_14750).
- Uroporphyrinogen I <=> Coproporphyrinogen I. Uroporphyrinogen I <=> Coproporphyrinogen I + 4 CO2 (R04972, EC 4.1.1.37). Catalysed by uroporphyrinogen decarboxylase: hemE.
- Heme <=> Heme O. Heme + H2O + trans,trans-Farnesyl diphosphate <=> Heme O + Diphosphate (R07411, EC 2.5.1.141). Catalysed by heme o synthase: cyoE (Q9312_13965).
- Heme O <=> Heme A. Heme O + H2O + 2 Acceptor <=> Heme A + 2 Reduced acceptor (R07412, EC 1.17.99.9). Catalysed by heme a synthase: Q9312_13960.
- 3-Phospho-D-glycerate <=> 3-Phospho-D-glyceroyl phosphate. ATP + 3-Phospho-D-glycerate <=> ADP + 3-Phospho-D-glyceroyl phosphate (R01512, EC 2.7.2.3). Catalysed by phosphoglycerate kinase: Q9312_13165.
- 3-Phospho-D-glycerate <=> 3-Phosphonooxypyruvate. 3-Phospho-D-glycerate + NAD+ <=> 3-Phosphonooxypyruvate + NADH + H+ (R01513, EC 1.1.1.95). Catalysed by D-3-phosphoglycerate dehydrogenase / 2-oxoglutarate reductase: serA (Q9312_13375).
- L-Serine <=> Pyruvate. L-Serine <=> Pyruvate + Ammonia (R00220, EC 4.3.1.17, 4.3.1.19). Catalysed by L-serine dehydratase: Q9312_04280; threonine dehydratase: Q9312_12660.
- L-Serine <=> O-Phospho-L-serine. O-Phospho-L-serine + H2O <=> L-Serine + Orthophosphate (R00582, EC 3.1.3.3). Catalysed by phosphoserine phosphatase: serB (Q9312_08855).
- O-Phospho-L-serine <=> 3-Phosphonooxypyruvate. O-Phospho-L-serine + 2-Oxoglutarate <=> 3-Phosphonooxypyruvate + L-Glutamate (R04173, EC 2.6.1.52). Catalysed by phosphoserine aminotransferase: serC (Q9312_18660).
- L-Serine <=> L-Cysteine. L-Serine + Hydrogen sulfide <=> L-Cysteine + H2O (R00891, EC 4.2.1.22). Catalysed by cystathionine beta-synthase: Q9312_04690.
- L-Serine <=> L-Cystathionine. L-Serine + L-Homocysteine <=> L-Cystathionine + H2O (R01290, EC 4.2.1.22). Catalysed by cystathionine beta-synthase: Q9312_04690.
- L-Cystathionine <=> L-Cysteine. L-Cystathionine + H2O <=> L-Cysteine + Ammonia + 2-Oxobutanoate (R01001, EC 4.4.1.1). Catalysed by cystathionine gamma-lyase: Q9312_04685, Q9312_17495.
- L-Homocysteine <=> L-Methionine. 5-Methyltetrahydrofolate + L-Homocysteine <=> Tetrahydrofolate + L-Methionine (R00946, EC 2.1.1.13). Catalysed by 5-methyltetrahydrofolate--homocysteine methyltransferase: metH (Q9312_08665).
- 2-(2'-Methylthio)ethylmalic acid <=> 3-(2'-Methylthio)ethylmalic acid (R08620, EC 4.2.1.170). Catalysed by 3-isopropylmalate/(R)-2-methylmalate dehydratase large subunit: leuC.
- 2-Oxo-5-methylthiopentanoic acid <=> Homomethionine. 2-Oxo-5-methylthiopentanoic acid + L-Amino acid <=> Homomethionine + 2-Oxo acid (R08622, EC 2.6.1.-). Catalysed by branched-chain amino acid aminotransferase: Q9312_05340, Q9312_16365.
- D-Glycerate <=> 2-Phospho-D-glycerate. D-Glycerate + ATP <=> 2-Phospho-D-glycerate + ADP (R08572, EC 2.7.1.165). Catalysed by glycerate 2-kinase: Q9312_00745.
- 2-Phospho-D-glycerate <=> Phosphoenolpyruvate. 2-Phospho-D-glycerate <=> Phosphoenolpyruvate + H2O (R00658, EC 4.2.1.11). Catalysed by enolase 1/2/3: eno (Q9312_06380).
- 2-Phospho-D-glycerate <=> 3-Phospho-D-glycerate (R01518, EC 5.4.2.11, 5.4.2.12). Catalysed by 2,3-bisphosphoglycerate-independent phosphoglycerate mutase: gpmI (Q9312_11215); 2,3-bisphosphoglycerate-dependent phosphoglycerate mutase: Q9312_12680.
- Ammonia <=> L-Glutamine. L-Glutamine + H2O <=> L-Glutamate + Ammonia (R00256, EC 3.5.1.2, 6.3.5.5). Catalysed by glutaminase: glsB (Q9312_15760); carbamoyl-phosphate synthase large subunit: carB; carbamoyl-phosphate synthase small subunit: carA.
- L-Proline <=> (S)-1-Pyrroline-5-carboxylate. L-Proline + NAD+ <=> (S)-1-Pyrroline-5-carboxylate + NADH + H+ (R01248, EC 1.5.1.2). Catalysed by pyrroline-5-carboxylate reductase: proC (Q9312_11755).
- L-Proline <=> (S)-1-Pyrroline-5-carboxylate. L-Proline + NADP+ <=> (S)-1-Pyrroline-5-carboxylate + NADPH + H+ (R01251, EC 1.5.1.2). Catalysed by pyrroline-5-carboxylate reductase: proC.
- L-Proline <=> (S)-1-Pyrroline-5-carboxylate. L-Proline + Quinone <=> (S)-1-Pyrroline-5-carboxylate + Hydroquinone (R01253, EC 1.5.5.2). Catalysed by RHH-type transcriptional regulator, proline utilization regulon repressor / proline dehydrogenase / delta 1-pyrroline-5-carboxylate dehydrogenase: putA (Q9312_16225).
- CDP-diacylglycerol <=> Phosphatidylserine. CDP-diacylglycerol + L-Serine <=> CMP + Phosphatidylserine (R01800, EC 2.7.8.8). Catalysed by CDP-diacylglycerol---serine O-phosphatidyltransferase: pssA (Q9312_05485).
- Phosphatidylserine <=> Phosphatidylethanolamine. Phosphatidylserine <=> Phosphatidylethanolamine + CO2 (R02055, EC 4.1.1.65). Catalysed by phosphatidylserine decarboxylase: asd (Q9312_08820).
- Phosphatidate <=> CDP-diacylglycerol. CTP + Phosphatidate <=> Diphosphate + CDP-diacylglycerol (R01799, EC 2.7.7.41). Catalysed by phosphatidate cytidylyltransferase: Q9312_17245.
- Phosphatidate <=> 1-Acyl-sn-glycerol 3-phosphate. Phosphatidate + CoA <=> 1-Acyl-sn-glycerol 3-phosphate + Acyl-CoA (R02241, EC 2.3.1.51). Catalysed by 1-acyl-sn-glycerol-3-phosphate acyltransferase: Q9312_03890.
- 1,2-Diacyl-sn-glycerol <=> Phosphatidate. ATP + 1,2-Diacyl-sn-glycerol <=> ADP + Phosphatidate (R02240, EC 2.7.1.107). Catalysed by diacylglycerol kinase (ATP): Q9312_15515.
- Phosphatidylcholine <=> (9Z,12Z,15Z)-Octadecatrienoic acid. Phosphatidylcholine + H2O <=> 1-Acyl-sn-glycero-3-phosphocholine + (9Z,12Z,15Z)-Octadecatrienoic acid (R07859, EC 3.1.1.4). Catalysed by phospholipase A1/A2: Q9312_13755.
- Phosphatidylcholine <=> (9Z,12Z,15Z)-Octadecatrienoic acid. Phosphatidylcholine + H2O <=> 2-Acyl-sn-glycero-3-phosphocholine + (9Z,12Z,15Z)-Octadecatrienoic acid (R07860, EC 3.1.1.32). Catalysed by phospholipase A1/A2: Q9312_13755.
- ADP <=> ATP. ATP + NDP <=> ADP + Nucleoside triphosphate (R00331, EC 2.7.4.6). Catalysed by nucleoside-diphosphate kinase: ndk (Q9312_08080).
- L-Glutamate 5-semialdehyde <=> L-Glutamyl 5-phosphate. L-Glutamate 5-semialdehyde + Orthophosphate + NADP+ <=> L-Glutamyl 5-phosphate + NADPH + H+ (R03313, EC 1.2.1.41). Catalysed by glutamate-5-semialdehyde dehydrogenase: Q9312_10610.
